Path2Models BMID000000140959: Phosphonate and phosphinate metabolism
Organism: Francisella philomiragia subsp. philomiragia (strain ATCC 25017)
1 reaction and 1 gene.
The model assigns no subsystems; reactions are grouped by the KEGG pathway of their KEGG reaction, so a group may be only a fragment of its pathway. Arrows are two-way because the pipeline did not curate directions.

reaction | equation | compartment | EC | gene rule | PMID
MNXR6705_i: Phosphonoacetate phosphonohydrolase | H2O + hydrogen phosphonatoacetate(2-) <-> H(+) + acetate + phosphate | intracellular | 3.11.1.2 | Fphi_1629 | -